# Cardiolipin Biosynthesis CL(14:1(11Z)/16:1(9Z)/18:0/20:0) (PW010188)

Organism: Saccharomyces cerevisiae S288C
Source: YMDB

## Reactions of these enzymes among the pathway's metabolites
1. PA(14:1(11Z)/16:1(9Z)) + Hydrogen Ion + Cytidine triphosphate => Pyrophosphate + CDP-DG(14:1(11Z)/16:1(9Z)); enzyme: Phosphatidate cytidylyltransferase (CDS1), Phosphatidate cytidylyltransferase, mitochondrial (TAM41)
2. CDP-DG(14:1(11Z)/16:1(9Z)) + Glycerol 3-phosphate => PGP(14:1(11Z)/16:1(9Z)) + Hydrogen Ion + Cytidine monophosphate; enzyme: CDP-diacylglycerol--glycerol-3-phosphate 3-phosphatidyltransferase (PGS1)
3. PGP(14:1(11Z)/16:1(9Z)) + Water => Phosphate + PG(14:1(11Z)/16:1(9Z)); enzyme: Phosphatidylglycerophosphatase GEP4, mitochondrial (GEP4)
4. PG(14:1(11Z)/16:1(9Z)) + CDP-DG(18:0/20:0) => Cytidine monophosphate + Hydrogen Ion + CL(14:1(11Z)/16:1(9Z)/18:0/20:0); enzyme: Cardiolipin synthase (CRD1)
5. CL(14:1(11Z)/16:1(9Z)/18:0/20:0) => 1-MLCL(0:0/16:0/16:0/16:0); enzyme: Cld1p (N1P9W4)
6. 2-MLCL(16:0/16:0/16:0/0:0) => CL(14:1(11Z)/16:1(9Z)/18:0/20:0); enzyme: Taz1p (N1NWI7)

## Proteins
Probable 1-acyl-sn-glycerol-3-phosphate acyltransferase (SLC1, YDL052C, P33333); Glycerol-3-phosphate O-acyltransferase 1 (GPT1, YBL011W, P32784); Glycerol-3-phosphate O-acyltransferase 2 (GPT2, YKR067W, P36148); Lysophospholipid acyltransferase (ALE1, YOR175C, Q08548); CDP-diacylglycerol--glycerol-3-phosphate 3-phosphatidyltransferase (PGS1, YCL004W, P25578); Phosphatidate cytidylyltransferase (CDS1, YBR029C, P38221); Cardiolipin synthase (CRD1, YDL142C, Q07560); Lipase 5 (TGL5, YOR081C, Q12043); Lipase 4 (TGL4, YKR089C, P36165); Phosphatidylglycerophosphatase GEP4, mitochondrial (GEP4, YHR100C, P38812); Taz1p (N1NWI7); Cld1p (N1P9W4); Mitochondrial distribution and morphology protein 35 (MDM35, YKL053C-A, O60200); Mitochondrial distribution and morphology protein 10 (MDM10, YAL010C, P18409); Maintenance of mitochondrial morphology protein 1 (MMM1, YLL006W, P41800); Mitochondrial distribution and morphology protein 34 (MDM34, YGL219C, P53083); Phosphatidate cytidylyltransferase, mitochondrial (TAM41, YGR046W, P53230); Protein UPS1, mitochondrial (UPS1, YLR193C, Q05776); Lysophosphatidic acid:oleoyl-CoA acyltransferase 1 (LOA1, YPR139C, Q06508); Mitochondrial distribution and morphology protein 12 (MDM12, YOL009C, Q92328)

## Metabolites
Coenzyme A; Glycerol 3-phosphate; Pyrophosphate; LPA(16:0/0:0); Cytidine triphosphate; Palmityl-CoA; Dihydroxyacetone phosphate; Cytidine monophosphate; NADPH; NADP; hexadec-2-enoyl-CoA; palmitoyl-CoA; hydron; water; phosphate; PA(16:0/16:1(9Z)); CL(14:1(11Z)/16:1(9Z)/18:0/20:0); 1-MLCL(0:0/16:0/16:0/16:0); 2-MLCL(16:0/16:0/16:0/0:0); CDP-DG(14:1(11Z)/16:1(9Z)); CDP-DG(18:0/20:0); PA(14:1(11Z)/16:1(9Z)); PGP(14:1(11Z)/16:1(9Z)); PG(14:1(11Z)/16:1(9Z)); Glycerone phosphate